Citric Acid Cycle in Escherichia coli str. K-12 substr. MG1655
Subsystem of m9-EX_glyc_e:5.0-deletion_crpContext_Model (extrevaro/e-merlin), a genome-scale metabolic model of Escherichia coli str. K-12 substr. MG1655. It holds 11 reactions and 17 genes.
The model file names no subsystems; reactions are grouped by the subsystem or pathway that their identifiers have in BiGG, VMH, KEGG or MetaCyc, so a group may be only a fragment of its pathway.

1. Fumarate reductase (FRD2)
   Fumarate + Menaquinol 8 → Menaquinone 8 + Succinate  (cytosol)
   Genes: frdD and frdC and frdB and frdA

2. Succinyl-CoA synthetase (ADP-forming) (SUCOAS), EC 6.2.1.5
   ATP C10H12N5O13P3 + Coenzyme A + Succinate ⇌ ADP C10H12N5O10P2 + Phosphate + Succinyl-CoA  (cytosol)
   Genes: sucC and sucD

3. Fumarate reductase (FRD3), EC 1.3.99.1
   2-Demethylmenaquinol 8 + Fumarate → 2-Demethylmenaquinone 8 + Succinate  (cytosol)
   Genes: frdD and frdC and frdB and frdA

4. Fumarase (FUM), EC 4.2.1.2
   Fumarate + H2O ⇌ L-Malate  (cytosol)
   Genes: fumC or fumA or fumB

5. Malate dehydrogenase (MDH), EC 1.1.1.299, 1.1.1.37
   L-Malate + Nicotinamide adenine dinucleotide ⇌ H+ + Nicotinamide adenine dinucleotide - reduced + Oxaloacetate  (cytosol)
   Genes: mdh

6. Citrate synthase (CS), EC 2.3.3.1, 2.3.3.16, 2.3.3.3
   Acetyl-CoA + H2O + Oxaloacetate → Citrate + Coenzyme A + H+  (cytosol)
   Genes: gltA

7. Aconitase (half-reaction A, Citrate hydro-lyase) (ACONTa), EC 4.2.1.3
   Citrate ⇌ Cis-Aconitate + H2O  (cytosol)
   Genes: acnB or acnA

8. Aconitase (half-reaction B, Isocitrate hydro-lyase) (ACONTb), EC 4.2.1.3
   Cis-Aconitate + H2O ⇌ Isocitrate  (cytosol)
   Genes: acnB or acnA

9. Isocitrate dehydrogenase (NADP) (ICDHyr), EC 1.1.1.42
   Isocitrate + Nicotinamide adenine dinucleotide phosphate ⇌ 2-Oxoglutarate + CO2 + Nicotinamide adenine dinucleotide phosphate - reduced  (cytosol)
   Genes: icd

10. 2-Oxogluterate dehydrogenase (AKGDH), EC 1.2.1.52, 1.2.4.2, 1.8.1.4
   2-Oxoglutarate + Coenzyme A + Nicotinamide adenine dinucleotide → CO2 + Nicotinamide adenine dinucleotide - reduced + Succinyl-CoA  (cytosol)
   Genes: lpd and sucA and sucB

11. Malate oxidase (MOX), EC 1.1.5.4
   L-Malate + O2 ⇌ Hydrogen peroxide + Oxaloacetate  (cytosol)

Genes: acnB, acnA, lpd, sucA, sucB, gltA, frdD, frdC, frdB, frdA, fumC, fumA, fumB, icd, mdh, sucC, sucD